One subsystem of KBase model GCF_000010625.1, a genome-scale metabolic model of Microcystis aeruginosa NIES-843: 19 reactions and 17 genes.
The model file names no subsystems; reactions are grouped by the subsystem or pathway that their identifiers have in BiGG, VMH, KEGG or MetaCyc, so a group may be only a fragment of its pathway.

- NADP + Pretyrosine -> NADPH + CO2 + L-Tyrosine in the cytosol. L-arogenate:NADP+ oxidoreductase (EC 1.3.1.78, 1.3.1.79), encoded by MAE_RS24030.
- ATP + Shikimate <-> ADP + H+ + 3-phosphoshikimate in the cytosol. ATP:shikimate 3-phosphotransferase (EC 2.7.1.71), encoded by MAE_RS09385.
- Phosphoenolpyruvate + 3-phosphoshikimate <-> Phosphate + 5-O--1-Carboxyvinyl-3-phosphoshikimate in the cytosol. Phosphoenolpyruvate:3-phosphoshikimate 5-O-(1-carboxyvinyl)-transferase (EC 2.5.1.19), encoded by MAE_RS06765.
- 5-O--1-Carboxyvinyl-3-phosphoshikimate -> Phosphate + Chorismate in the cytosol. 5-O-(1-Carboxyvinyl)-3-phosphoshikimate phosphate-lyase (chorismate-forming) (EC 4.2.3.5), encoded by MAE_RS08360.
- L-Glutamine + Chorismate -> Pyruvate + L-Glutamate + H+ + Anthranilate in the cytosol. Chorismate pyruvate-lyase (amino-accepting) (EC 4.1.3.27), encoded by MAE_RS10185 and MAE_RS10165.
- Anthranilate + PRPP -> PPi + H+ + N-5-phosphoribosyl-anthranilate in the cytosol. N-(5-Phospho-D-ribosyl)anthranilate:pyrophosphate phosphoribosyl-transferase (EC 2.4.2.18), encoded by MAE_RS03185.
- N-5-phosphoribosyl-anthranilate <-> 1-(2-carboxyphenylamino)-1-deoxyribulose 5-phosphate in the cytosol. N-(5-Phospho-beta-D-ribosyl)anthranilate ketol-isomerase (EC 5.3.1.24), encoded by MAE_RS15585.
- H+ + 1-(2-carboxyphenylamino)-1-deoxyribulose 5-phosphate -> H2O + CO2 + Indoleglycerol phosphate in the cytosol. 1-(2-Carboxyphenylamino)-1-deoxy-D-ribulose-5-phosphate carboxy-lyase(cyclizing) (EC 4.1.1.48), encoded by MAE_RS19515.
- Indoleglycerol phosphate <-> Glyceraldehyde3-phosphate + indol in the cytosol. (1S,2R)-1-C-(indol-3-yl)glycerol 3-phosphate D-glyceraldehyde-3-phosphate-lyase (EC 4.1.2.8, 4.2.1.20), encoded by MAE_RS09160 and MAE_RS07800.
- L-Serine + indol -> H2O + L-Tryptophan in the cytosol. L-serine hydro-lyase (adding indole; L-tryptophan-forming) (EC 4.2.1.122, 4.2.1.20), encoded by MAE_RS09160 and MAE_RS07800.
- Chorismate -> Prephenate in the cytosol. Chorismate pyruvatemutase (EC 5.4.99.5), encoded by MAE_RS08445.
- H+ + Prephenate -> H2O + CO2 + Phenylpyruvate in the cytosol. prephenate hydro-lyase (decarboxylating; phenylpyruvate-forming) (EC 4.2.1.51, 4.2.1.91), encoded by MAE_RS21260.
- NADP + Prephenate -> NADPH + CO2 + p-hydroxyphenylpyruvate in the cytosol. Prephenate:NADP+ oxidoreductase(decarboxylating) (EC 1.3.1.13), no gene assigned.
- NH3 + Chorismate -> H2O + Pyruvate + H+ + Anthranilate in the cytosol. chorismate pyruvate-lyase (amino-accepting; anthranilate-forming) (EC 4.1.3.27), encoded by MAE_RS10185 and MAE_RS10165.
- NADP + Shikimate <-> NADPH + H+ + 3-Dehydroshikimate in the cytosol. Shikimate:NADP+ 3-oxidoreductase (EC 1.1.1.25, 1.1.1.282), encoded by MAE_RS16330.
- H2O + Phosphoenolpyruvate + D-Erythrose4-phosphate -> Phosphate + DAHP in the cytosol. Phosphoenolpyruvate:D-erythrose-4-phosphate C-(1-carboxyvinyl)transferase (phosphate hydrolysing, 2-carboxy-2-oxoethyl-forming) (EC 2.5.1.54, 4.1.2.15), encoded by MAE_RS02805.
- DAHP -> Phosphate + 5-Dehydroquinate in the cytosol. 2-Dehydro-3-deoxy-D-arabino-heptonate 7-phosphate phosphate-lyase (cyclyzing) (EC 4.2.3.4), encoded by MAE_RS11425.
- 5-Dehydroquinate -> H2O + 3-Dehydroshikimate in the cytosol. 3-Dehydroquinate hydro-lyase (EC 4.2.1.10), encoded by MAE_RS13315.
- NAD + Pretyrosine -> NADH + CO2 + L-Tyrosine in the cytosol. L-arogenate:NAD+ oxidoreductase (EC 1.3.1.43, 1.3.1.79), encoded by MAE_RS24030.

Genes: MAE_RS09160, MAE_RS07800, MAE_RS24030, MAE_RS09385, MAE_RS11425, MAE_RS10185, MAE_RS10165, MAE_RS08445, MAE_RS16330, MAE_RS21260, MAE_RS08360, MAE_RS15585, MAE_RS03185, MAE_RS06765, MAE_RS13315, MAE_RS02805, MAE_RS19515

Subsystem: Phenylalanine, tyrosine and tryptophan biosynthesis